One subsystem of NAcetModel (HelgeMonsson/MasterThesis), a genome-scale metabolic model of Escherichia coli str. K-12 substr. MG1655: 150 reactions and 99 genes.
The model file names no subsystems; reactions are grouped by the subsystem or pathway that their identifiers have in BiGG, VMH, KEGG or MetaCyc, so a group may be only a fragment of its pathway.

1. 2',3'-cyclic-nucleotide phosphodiesterase (UMP) (periplasm), EC 3.1.4.16
   2',3'-Cyclic UMP + H2O → 3 UMP + H+  (periplasm)
   Genes: cpdB [b4213]

2. 3'-nucleotidase (UMP) (periplasm), EC 3.1.3.6
   3 UMP + H2O → Phosphate + Uridine  (periplasm)
   Genes: cpdB [b4213] or phoA [b0383]

3. 2',3'-cyclic-nucleotide phosphodiesterase (CMP) (periplasm), EC 3.1.4.16
   2',3'-Cyclic CMP + H2O → 3 CMP + H+  (periplasm)
   Genes: cpdB [b4213]

4. 3'-nucleotidase (CMP) (periplasm), EC 3.1.3.6
   3 CMP + H2O → Cytidine + Phosphate  (periplasm)
   Genes: cpdB [b4213] or phoA [b0383] or phoA [b0383]

5. 2',3'-cyclic-nucleotide phosphodiesterase (AMP) (periplasm), EC 3.1.4.16
   2',3'-Cyclic AMP + H2O → 3 AMP + H+  (periplasm)
   Genes: cpdB [b4213]

6. 3'-nucleotidase (AMP) (periplasm), EC 3.1.3.6
   3 AMP + H2O → Adenosine + Phosphate  (periplasm)
   Genes: cpdB [b4213] or phoA [b0383]

7. 2',3'-cyclic-nucleotide phosphodiesterase (GMP) (periplasm), EC 3.1.4.16
   2',3'-Cyclic GMP + H2O → Guanosine 3 phosphate + H+  (periplasm)
   Genes: cpdB [b4213]

8. 3'-nucleotidase (GMP) (periplasm), EC 3.1.3.6
   Guanosine 3 phosphate + H2O → Guanosine + Phosphate  (periplasm)
   Genes: cpdB [b4213] or phoA [b0383]

9. Adenylate kinase, EC 2.7.4.3
   AMP + ATP ⇌ 2 ADP  (cytosol)
   Genes: adk [b0474]

10. Adentylate kinase (GTP), EC 2.7.4.10, 2.7.4.4
   AMP + GTP ⇌ ADP + GDP  (cytosol)
   Genes: adk [b0474]

11. Adenylate cyclase, EC 4.6.1.1
   ATP → CAMP + Diphosphate  (cytosol)
   Genes: cyaA [b3806]

12. 3',5'-cyclic-nucleotide phosphodiesterase, EC 3.1.4.17, 3.1.4.53
   CAMP + H2O → AMP + H+  (cytosol)
   Genes: dosP [b1489] or cpdA [b3032]

13. ADPribose diphosphatase, EC 3.6.1.13
   ADPribose + H2O → AMP + 2 H+ + Alpha-D-Ribose 5-phosphate  (cytosol)
   Genes: nudE [b3397] or nudF [b3034]

14. AMP nucleosidase, EC 3.2.2.4
   AMP + H2O → Adenine + Alpha-D-Ribose 5-phosphate  (cytosol)
   Genes: amn [b1982]

15. Adenine deaminase, EC 3.5.4.2
   Adenine + H2O + H+ → Hypoxanthine + Ammonium  (cytosol)
   Genes: adeD [b3665]

16. Hypoxanthine dehydrogenase, EC 1.17.1.4
   H2O + Hypoxanthine + NAD+ → H+ + NADH + Xanthine  (cytosol)
   Genes: xdhA [b2866] and xdhB [b2867] and xdhC [b2868]

17. Purine-nucleoside phosphorylase (Xanthosine), EC 2.4.2.-, 2.4.2.1
   Phosphate + Xanthosine ⇌ Alpha-D-Ribose 1-phosphate + Xanthine  (cytosol)
   Genes: xapA [b2407]

18. Purine-nucleoside phosphorylase (Adenosine), EC 2.4.2.1
   Adenosine + Phosphate ⇌ Adenine + Alpha-D-Ribose 1-phosphate  (cytosol)
   Genes: deoD [b4384]

19. Adenine phosphoribosyltransferase, EC 2.4.2.7, 2.4.2.8
   Adenine + 5-Phospho-alpha-D-ribose 1-diphosphate → AMP + Diphosphate  (cytosol)
   Genes: apt [b0469]

20. Purine-nucleoside phosphorylase (Deoxyadenosine), EC 2.4.2.1
   Deoxyadenosine + Phosphate ⇌ 2-Deoxy-D-ribose 1-phosphate + Adenine  (cytosol)
   Genes: deoD [b4384]

21. Deoxyuridine phosphorylase, EC 2.4.2.1, 2.4.2.2, 2.4.2.3
   Deoxyuridine + Phosphate ⇌ 2-Deoxy-D-ribose 1-phosphate + Uracil  (cytosol)
   Genes: deoA [b4382] or deoD [b4384]

22. Purine-nucleoside phosphorylase (Deoxyguanosine), EC 2.4.2.1, 2.4.2.4
   Deoxyguanosine + Phosphate ⇌ 2-Deoxy-D-ribose 1-phosphate + Guanine  (cytosol)
   Genes: xapA [b2407] or deoD [b4384]

23. Purine-nucleoside phosphorylase (Deoxyinosine), EC 2.4.2.1, 2.4.2.4
   Deoxyinosine + Phosphate ⇌ 2-Deoxy-D-ribose 1-phosphate + Hypoxanthine  (cytosol)
   Genes: deoD [b4384] or xapA [b2407]

24. Thymidine phosphorylase, EC 2.4.2.2, 2.4.2.4
   Phosphate + Thymidine ⇌ 2-Deoxy-D-ribose 1-phosphate + Thymine  (cytosol)
   Genes: deoA [b4382]

25. Hypoxanthine phosphoribosyltransferase (Hypoxanthine), EC 2.4.2.8
   Hypoxanthine + 5-Phospho-alpha-D-ribose 1-diphosphate → IMP + Diphosphate  (cytosol)
   Genes: gpt [b0238] or hpt [b0125]

26. 5'-nucleotidase (IMP), EC 3.1.3.5, 3.1.3.99
   H2O + IMP → Inosine + Phosphate  (cytosol)
   Genes: umpG [b2744] or yrfG [b3399]

27. Inosine hydrolase, EC 3.2.2.1, 3.2.2.2, 3.2.2.8
   H2O + Inosine → Hypoxanthine + D-Ribose  (cytosol)
   Genes: rihC [b0030]

28. Purine-nucleoside phosphorylase (Inosine), EC 2.4.2.1, 2.4.2.15
   Inosine + Phosphate ⇌ Hypoxanthine + Alpha-D-Ribose 1-phosphate  (cytosol)
   Genes: xapA [b2407] or deoD [b4384]

29. Purine-nucleoside phosphorylase (Guanosine), EC 2.4.2.1, 2.4.2.15
   Guanosine + Phosphate ⇌ Guanine + Alpha-D-Ribose 1-phosphate  (cytosol)
   Genes: xapA [b2407] or deoD [b4384]

30. Guanine deaminase, EC 3.5.4.3
   Guanine + H2O + H+ → Ammonium + Xanthine  (cytosol)
   Genes: guaD [b2883]

31. Xanthine dehydrogenase, EC 1.17.1.4
   H2O + NAD+ + Xanthine → H+ + NADH + Urate  (cytosol)
   Genes: xdhA [b2866] and xdhB [b2867] and xdhC [b2868]

32. Xanthine phosphoribosyltransferase, EC 2.4.2.22, 2.4.2.8
   5-Phospho-alpha-D-ribose 1-diphosphate + Xanthine → Diphosphate + Xanthosine 5'-phosphate  (cytosol)
   Genes: gpt [b0238]

33. 5'-nucleotidase (XMP), EC 3.1.3.5
   H2O + Xanthosine 5'-phosphate → Phosphate + Xanthosine  (cytosol)
   Genes: umpG [b2744]

34. Xanthosine hydrolase, EC 3.2.2.1
   H2O + Xanthosine → D-Ribose + Xanthine  (cytosol)
   Genes: rihC [b0030]

35. Guanine phosphoribosyltransferase, EC 2.4.2.22, 2.4.2.7, 2.4.2.8
   Guanine + 5-Phospho-alpha-D-ribose 1-diphosphate → GMP + Diphosphate  (cytosol)
   Genes: hpt [b0125] or gpt [b0238]

36. Guanylate kinase (GMP:ATP), EC 2.7.4.8
   ATP + GMP ⇌ ADP + GDP  (cytosol)
   Genes: gmk [b3648]

37. 5'-nucleotidase (GMP), EC 3.1.3.5
   GMP + H2O → Guanosine + Phosphate  (cytosol)
   Genes: umpG [b2744] or yrfG [b3399] or yfdR [b2361] or umpH [b0675]

38. Guanosine kinase, EC 2.7.1.73
   ATP + Guanosine → ADP + GMP + H+  (cytosol)
   Genes: gsk [b0477]

39. Pyrimidine-nucleoside phosphorylase (uracil), EC 2.4.2.2, 2.4.2.3
   Phosphate + Uridine ⇌ Alpha-D-Ribose 1-phosphate + Uracil  (cytosol)
   Genes: udp [b3831]

40. Dihydrouracil dehydrogenase (NAD), EC 1.3.1.1
   5,6-dihydrouracil + NAD+ ⇌ H+ + NADH + Uracil  (cytosol)
   Genes: preA [b2147] and preT [b2146]

41. Pyrimidine oxygenase
   H+ + NADH + O2 + Uracil → NAD+ + Ureidoacrylate peracid  (cytosol)
   Genes: rutF [b1007] and rutA [b1012]

42. Peroxyureidoacrylate hydrolase, EC 3.5.1.110
   H2O + Ureidoacrylate peracid → Carbamate + H+ + Peroxyaminoacrylate  (cytosol)
   Genes: rutB [b1011]

43. Carbamate deaminase, EC 3.5.1.110, 4.2.1.104
   Carbamate + 2 H+ → CO2 + Ammonium  (cytosol)
   Genes: none (spontaneous)

44. Peroxyaminoacrylate reductase
   NADH + Peroxyaminoacrylate → 3-Aminoacrylate + H2O + NAD+  (cytosol)
   Genes: rutC [b1010]

45. 3-aminoacrylate hydrolase, EC 3.5.1.-
   3-Aminoacrylate + H2O + H+ → Malonate semialdehyde + Ammonium  (cytosol)
   Genes: rutD [b1009]

46. Malonic semialdehyde reductase, EC 1.1.1.-, 1.1.1.298
   H+ + Malonate semialdehyde + NADPH → 3-Hydroxypropanoate + NADP+  (cytosol)
   Genes: rutE [b1008] or ydfG [b1539]

47. Uracil phosphoribosyltransferase, EC 2.4.2.9
   5-Phospho-alpha-D-ribose 1-diphosphate + Uracil → Diphosphate + UMP  (cytosol)
   Genes: upp [b2498]

48. 5'-nucleotidase (UMP), EC 3.1.3.5
   H2O + UMP → Phosphate + Uridine  (cytosol)
   Genes: umpG [b2744] or yjjG [b4374] or umpH [b0675]

49. Uridine kinase  ATPUridine, EC 2.7.1.213, 2.7.1.48
   ATP + Uridine → ADP + H+ + UMP  (cytosol)
   Genes: udk [b2066]

50. UMP kinase, EC 2.7.4.14, 2.7.4.22, 2.7.4.4
   ATP + UMP ⇌ ADP + UDP  (cytosol)
   Genes: cmk [b0910] or pyrH [b0171]

51. Uridine kinase (GTP:Uridine), EC 2.7.1.48
   GTP + Uridine → GDP + H+ + UMP  (cytosol)
   Genes: udk [b2066]

52. Insosine kinase, EC 2.7.1.73
   ATP + Inosine → ADP + H+ + IMP  (cytosol)
   Genes: gsk [b0477]

53. Ap4A synthetase, EC 2.7.7
   2 ATP + H+ → P1,P4-Bis(5'-adenosyl) tetraphosphate + Diphosphate  (cytosol)
   Genes: lysU [b4129]

54. Ap4A hydrolase, EC 3.6.1.41
   P1,P4-Bis(5'-adenosyl) tetraphosphate + H2O → 2 ADP + 2 H+  (cytosol)
   Genes: apaH [b0049]

55. Ap5A hydrolase, EC 3.6.1.61
   P1,P5-Bis(5'-adenosyl) pentaphosphate + H2O → ADP + ATP + 2 H+  (cytosol)
   Genes: apaH [b0049]

56. ATP amine hydrolysis (spontaneous), EC 3.5.4.17, 3.5.4.18
   ATP + H2O + H+ → ITP + Ammonium  (cytosol)
   Genes: none (spontaneous)

57. Adentylate kinase (ITP)
   AMP + ITP ⇌ ADP + IDP  (cytosol)
   Genes: adk [b0474]

58. Nucleoside-triphosphatase (ITP), EC 3.6.1, 3.6.1.5
   H2O + ITP → H+ + IDP + Phosphate  (cytosol)
   Genes: rsgA [b4161] or yjjX [b4394]

59. Nucleoside triphosphate pyrophosphorylase (itp), EC 3.6.1.-, 3.6.1.8, 3.6.1.9
   H2O + ITP → H+ + IMP + Diphosphate  (cytosol)
   Genes: rdgB [b2954]

60. CMP nucleosidase, EC 3.2.2.10
   CMP + H2O → Cytosine + Alpha-D-Ribose 5-phosphate  (cytosol)

61. Cytosine deaminase, EC 3.5.4.1
   Cytosine + H2O + H+ → Ammonium + Uracil  (cytosol)
   Genes: codA [b0337]

62. Cytidylate kinase (CMP), EC 2.7.4.14, 2.7.4.25
   ATP + CMP ⇌ ADP + CDP  (cytosol)
   Genes: cmk [b0910]

63. CDP phosphohydrolase, EC 3.6.1.5, 3.6.1.6
   CDP + H2O → CMP + H+ + Phosphate  (cytosol)
   Genes: yibQ [b3614]

64. Nucleoside-diphosphate kinase (ATP:CDP), EC 2.7.4.6
   ATP + CDP ⇌ ADP + CTP  (cytosol)
   Genes: ndk [b2518] or adk [b0474]

65. Nucleoside-triphosphatase (CTP), EC 3.6.1.15, 3.6.1.5
   CTP + H2O → CDP + H+ + Phosphate  (cytosol)
   Genes: rsgA [b4161]

66. Pyruvate kinase(4), EC 2.7.1.40
   CDP + H+ + Phosphoenolpyruvate → CTP + Pyruvate  (cytosol)
   Genes: pykA [b1854]

67. Nucleoside triphosphate pyrophosphorylase (ctp), EC 3.6.1.65, 3.6.1.8, 3.6.1.9
   CTP + H2O → CMP + H+ + Diphosphate  (cytosol)
   Genes: nudG [b1759] or mazG [b2781]

68. Ribonucleoside-triphosphate reductase (CTP) (flavodoxin)
   CTP + 2 Flavodoxin reduced + 2 H+ → DCTP + 2 Flavodoxin semi oxidized + H2O  (cytosol)
   Genes: (fpr [b3924] and fldA [b0684] and nrdD [b4238] and nrdG [b4237]) or (fpr [b3924] and fldB [b2895] and nrdD [b4238] and nrdG [b4237]) or (fldB [b2895] and nrdD [b4238]) or (fldA [b0684] and nrdD [b4238])

69. DCTP deaminase, EC 3.5.4.13
   DCTP + H2O + H+ → DUTP + Ammonium  (cytosol)
   Genes: dcd [b2065]

70. DUTP diphosphatase, EC 3.6.1.-, 3.6.1.23, 3.6.1.9
   DUTP + H2O → DUMP + H+ + Diphosphate  (cytosol)
   Genes: dut [b3640] or nudI [b2251]

71. 5'-nucleotidase (dUMP), EC 3.1.3.5, 3.1.3.89
   DUMP + H2O → Deoxyuridine + Phosphate  (cytosol)
   Genes: umpG [b2744] or yjjG [b4374] or yfbR [b2291] or yfdR [b2361]

72. Deoxyuridine kinase (ATP:Deoxyuridine), EC 2.7.1.145, 2.7.1.21
   ATP + Deoxyuridine → ADP + DUMP + H+  (cytosol)
   Genes: tdk [b1238]

73. Thymidylate synthase, EC 2.1.1.45
   DUMP + 5,10-Methylenetetrahydrofolate → 7,8-Dihydrofolate + DTMP  (cytosol)
   Genes: thyA [b2827]

74. DTMP kinase, EC 2.7.4.12, 2.7.4.13, 2.7.4.9
   ATP + DTMP ⇌ ADP + DTDP  (cytosol)
   Genes: tmk [b1098]

75. Nucleoside-diphosphate kinase (ATP:dTDP), EC 2.7.4.6
   ATP + DTDP ⇌ ADP + DTTP  (cytosol)
   Genes: adk [b0474] or ndk [b2518]

76. Nucleoside triphosphate pyrophosphorylase (dttp), EC 3.6.1.19, 3.6.1.9
   DTTP + H2O → DTMP + H+ + Diphosphate  (cytosol)
   Genes: mazG [b2781] or nudI [b2251] or yhdE [b3248]

77. 5'-nucleotidase (dTMP), EC 3.1.3.35, 3.1.3.5, 3.1.3.89
   DTMP + H2O → Phosphate + Thymidine  (cytosol)
   Genes: umpG [b2744] or yjjG [b4374] or yfbR [b2291] or yfdR [b2361]

78. Thymidine kinase (ATP:thymidine), EC 2.7.1.145, 2.7.1.21
   ATP + Thymidine → ADP + DTMP + H+  (cytosol)
   Genes: tdk [b1238]

79. RE2954
   DTDP + H+ + Phosphoenolpyruvate → DTTP + Pyruvate  (cytosol)
   Genes: pykA [b1854]

80. Nucleoside-diphosphate kinase (ATP:dUDP), EC 2.7.4.6
   ATP + DUDP ⇌ ADP + DUTP  (cytosol)
   Genes: adk [b0474] or ndk [b2518]

81. Nucleoside-diphosphate kinase (ATP:dCDP), EC 2.7.4.6
   ATP + DCDP ⇌ ADP + DCTP  (cytosol)
   Genes: adk [b0474] or ndk [b2518]

82. Nucleoside triphosphate pyrophosphorylase (dctp), EC 3.6.1.12, 3.6.1.65, 3.6.1.9
   DCTP + H2O → DCMP + H+ + Diphosphate  (cytosol)
   Genes: nudI [b2251] or mazG [b2781] or nudG [b1759]

83. Cytidylate kinase (dCMP), EC 2.7.4.13, 2.7.4.14, 2.7.4.25
   ATP + DCMP ⇌ ADP + DCDP  (cytosol)
   Genes: cmk [b0910]

84. 5'-nucleotidase (dCMP), EC 3.1.3.5, 3.1.3.89
   DCMP + H2O → Deoxycytidine + Phosphate  (cytosol)
   Genes: umpG [b2744] or yfbR [b2291] or yfdR [b2361]

85. Deoxycytidine deaminase, EC 3.5.4.5
   Deoxycytidine + H2O + H+ → Deoxyuridine + Ammonium  (cytosol)
   Genes: cdd [b2143]

86. Ribonucleoside-diphosphate reductase (CDP), EC 1.17.4.1
   CDP + Reduced thioredoxin → DCDP + H2O + Oxidized thioredoxin  (cytosol)
   Genes: (trxA [b3781] and nrdA [b2234] and nrdB [b2235]) or (trxC [b2582] and nrdA [b2234] and nrdB [b2235])

87. Ribonucleoside-diphosphate reductase (CDP) (glutaredoxin)
   CDP + Glutaredoxin (reduced) → DCDP + Glutaredoxin (oxidized) + H2O  (cytosol)
   Genes: (grxA [b0849] and nrdE [b2675] and nrdF [b2676]) or (nrdE [b2675] and nrdF [b2676] and grxC [b3610]) or (nrdE [b2675] and nrdF [b2676] and grxB [b1064]) or (nrdE [b2675] and nrdF [b2676] and grxD [b1654])

88. Diguanylate cyclase
   2 GTP → Cyclic diguanosine monophosphate + 2 Diphosphate  (cytosol)
   Genes: dgcM [b1341] or dgcP [b1794] or dgcZ [b1535] or dgcT [b1025] or dosC [b1490]

89. Gp4G hydrolase
   P1,P4-Bis(5'-guanosyl) tetraphosphate + H2O → 2 GDP + 2 H+  (cytosol)
   Genes: apaH [b0049]

90. GTP amine hydrolysis (spontaneous)
   GTP + H2O + H+ → Ammonium + XTP  (cytosol)
   Genes: none (spontaneous)

91. Nucleoside-triphosphatase (XTP), EC 3.6.1
   H2O + XTP → H+ + Phosphate + XDP  (cytosol)
   Genes: yjjX [b4394]

92. Nucleoside triphosphate pyrophosphorylase (xtp), EC 3.6.1.-, 3.6.1.66
   H2O + XTP → H+ + Diphosphate + Xanthosine 5'-phosphate  (cytosol)
   Genes: rdgB [b2954]

93. Guanylate cyclase, EC 4.6.1.1, 4.6.1.2
   GTP → 3',5'-Cyclic GMP + Diphosphate  (cytosol)

94. 3',5'-cyclic-nucleotide phosphodiesterase, EC 3.1.4.17, 3.1.4.35
   3',5'-Cyclic GMP + H2O → GMP + H+  (cytosol)
   Genes: dosP [b1489]

95. Linear diguanylate phosphodiesterase
   5-Phosphoguanylyl(3->5)guanosine + H2O → 2 GMP + H+  (cytosol)
   Genes: pdeR [b1285]

96. Nucleoside diphosphatase  GDP, EC 3.6.1.42, 3.6.1.5, 3.6.1.6
   GDP + H2O → GMP + H+ + Phosphate  (cytosol)
   Genes: nudJ [b1134] or yibQ [b3614]

97. Nucleoside diphosphatase  UDP, EC 3.1.3.2, 3.6.1.5, 3.6.1.6
   H2O + UDP → H+ + Phosphate + UMP  (cytosol)
   Genes: yibQ [b3614]

98. Nucleoside-diphosphate kinase (ATP:GDP), EC 2.7.4.6
   ATP + GDP ⇌ ADP + GTP  (cytosol)
   Genes: adk [b0474] or ndk [b2518]

99. Nucleoside-diphosphate kinase (ATP:UDP), EC 2.7.4.6
   ATP + UDP ⇌ ADP + UTP  (cytosol)
   Genes: adk [b0474] or ndk [b2518]

100. Nucleoside triphosphate pyrophosphorylase (utp), EC 3.6.1.8, 3.6.1.9
   H2O + UTP → H+ + Diphosphate + UMP  (cytosol)
   Genes: mazG [b2781] or yhdE [b3248]

101. Ribonucleoside-triphosphate reductase (UTP) (flavodoxin)
   2 Flavodoxin reduced + 2 H+ + UTP → DUTP + 2 Flavodoxin semi oxidized + H2O  (cytosol)
   Genes: (fpr [b3924] and fldA [b0684] and nrdD [b4238] and nrdG [b4237]) or (fpr [b3924] and fldB [b2895] and nrdD [b4238] and nrdG [b4237]) or (fldA [b0684] and nrdD [b4238]) or (fldB [b2895] and nrdD [b4238])

102. Nicotinate-nucleotide adenylyltransferase, EC 2.7.7.1, 2.7.7.18
   ATP + H+ + Nicotinate D-ribonucleotide ⇌ Deamino-NAD+ + Diphosphate  (cytosol)
   Genes: nadD [b0639]

103. 5'-nucleotidase (XMP), EC 3.1.3.5
   H2O + Xanthosine 5'-phosphate → Phosphate + Xanthosine  (periplasm)
   Genes: aphA [b4055] or ushA [b0480]

104. 5'-nucleotidase (IMP), EC 3.1.3.5, 3.1.3.99
   H2O + IMP → Inosine + Phosphate  (periplasm)
   Genes: ushA [b0480] or aphA [b4055]

105. 5'-nucleotidase (dIMP) (periplasm)
   DIMP C10H12N4O7P + H2O → Deoxyinosine + Phosphate  (periplasm)
   Genes: ushA [b0480] or aphA [b4055]

106. 5'-nucleotidase (dUMP), EC 3.1.3.5, 3.1.3.89
   DUMP + H2O → Deoxyuridine + Phosphate  (periplasm)
   Genes: ushA [b0480] or aphA [b4055]

107. 5'-nucleotidase (UMP), EC 3.1.3.5
   H2O + UMP → Phosphate + Uridine  (periplasm)
   Genes: aphA [b4055] or ushA [b0480] or phoA [b0383]

108. 5'-nucleotidase (dCMP), EC 3.1.3.5, 3.1.3.89
   DCMP + H2O → Deoxycytidine + Phosphate  (periplasm)
   Genes: ushA [b0480] or aphA [b4055]

109. 5'-nucleotidase (CMP), EC 3.1.3.5, 3.1.3.91
   CMP + H2O → Cytidine + Phosphate  (cytosol)
   Genes: umpG [b2744] or umpH [b0675]

110. Cytidine deaminase, EC 3.5.4.5
   Cytidine + H2O + H+ → Ammonium + Uridine  (cytosol)
   Genes: cdd [b2143]

111. ATP:cytidine 5'-phosphotransferase, EC 2.7.1.213, 2.7.1.48
   ATP + Cytidine → ADP + CMP + H+  (cytosol)
   Genes: udk [b2066]

112. Cytidine kinase (GTP), EC 2.7.1.213, 2.7.1.48
   Cytidine + GTP → CMP + GDP + H+  (cytosol)
   Genes: udk [b2066]

113. 5'-nucleotidase (CMP), EC 3.1.3.5, 3.1.3.91
   CMP + H2O → Cytidine + Phosphate  (periplasm)
   Genes: ushA [b0480] or aphA [b4055] or phoA [b0383]

114. 5'-nucleotidase (dTMP), EC 3.1.3.35, 3.1.3.5, 3.1.3.89
   DTMP + H2O → Phosphate + Thymidine  (periplasm)
   Genes: aphA [b4055] or ushA [b0480]

115. 5'-nucleotidase (dAMP), EC 3.1.3.5, 3.1.3.89
   DAMP + H2O → Deoxyadenosine + Phosphate  (periplasm)
   Genes: ushA [b0480] or aphA [b4055]

116. 5'-nucleotidase (AMP), EC 3.1.3.5
   AMP + H2O → Adenosine + Phosphate  (cytosol)
   Genes: umpG [b2744] or yfdR [b2361] or yrfG [b3399] or umpH [b0675]

117. Adenosine deaminase, EC 3.5.4.4
   Adenosine + H2O + H+ → Inosine + Ammonium  (cytosol)
   Genes: add [b1623]

118. Adenosine kinase, EC 2.7.1.20, 2.7.1.74
   Adenosine + ATP → ADP + AMP + H+  (cytosol)
   Genes: adk [b0474]

119. 5'-nucleotidase (AMP), EC 3.1.3.5
   AMP + H2O → Adenosine + Phosphate  (periplasm)
   Genes: ushA [b0480] or aphA [b4055] or phoA [b0383]

120. 5'-nucleotidase (dGMP), EC 3.1.3.5, 3.1.3.89
   DGMP + H2O → Deoxyguanosine + Phosphate  (periplasm)
   Genes: aphA [b4055] or ushA [b0480]

121. 5'-nucleotidase (GMP), EC 3.1.3.5
   GMP + H2O → Guanosine + Phosphate  (periplasm)
   Genes: ushA [b0480] or aphA [b4055] or phoA [b0383]

122. Nucleoside-triphosphatase (GTP), EC 3.6.1.15, 3.6.1.5, 3.6.5.1
   GTP + H2O → GDP + H+ + Phosphate  (cytosol)
   Genes: rsgA [b4161] or yjiA [b4352] or hypB [b2727] or argK [b2918] or yeiR [b2173] or selB [b3590] or hflX [b4173]

123. Nucleoside-triphosphatase (GTP) (periplasm), EC 3.6.1.15, 3.6.1.5, 3.6.5.1
   GTP + H2O → GDP + H+ + Phosphate  (periplasm)
   Genes: appA [b0980]

124. Nucleoside triphosphate pyrophosphorylase (gtp), EC 3.6.1.-, 3.6.1.8, 3.6.1.9
   GTP + H2O → GMP + H+ + Diphosphate  (cytosol)
   Genes: mutT [b0099] or mazG [b2781]

125. Nucleoside triphosphate pyrophosphorylase (atp), EC 3.6.1.8, 3.6.1.9
   ATP + H2O → AMP + H+ + Diphosphate  (cytosol)
   Genes: mazG [b2781] or ycaO [b0905]

126. Nucleoside triphosphate tripolyhydrolase
   GTP + H2O → Guanosine + Inorganic triphosphate  (cytosol)
   Genes: dgt [b0160]

127. Pyruvate kinase(2), EC 2.7.1.40
   H+ + Phosphoenolpyruvate + UDP → Pyruvate + UTP  (cytosol)
   Genes: pykA [b1854]

128. Pyruvate kinase(3), EC 2.7.1.40
   GDP + H+ + Phosphoenolpyruvate → GTP + Pyruvate  (cytosol)
   Genes: pykA [b1854]

129. Ribonucleoside-diphosphate reductase (ADP), EC 1.17.4.1
   ADP + Reduced thioredoxin → DADP + H2O + Oxidized thioredoxin  (cytosol)
   Genes: (trxC [b2582] and nrdA [b2234] and nrdB [b2235]) or (trxA [b3781] and nrdA [b2234] and nrdB [b2235])

130. Deoxyadenylate kinase, EC 2.7.4.11, 2.7.4.13, 2.7.4.3
   ATP + DAMP ⇌ ADP + DADP  (cytosol)
   Genes: adk [b0474]

131. Nucleoside-diphosphate kinase (ATP:dADP), EC 2.7.4.6
   ATP + DADP ⇌ ADP + DATP  (cytosol)
   Genes: adk [b0474] or ndk [b2518]

132. DATP amine hydrolysis (spontaneous)
   DATP + H2O + H+ → DITP(4-) + Ammonium  (cytosol)
   Genes: none (spontaneous)

133. Nucleoside-triphosphatase (dITP)
   DITP(4-) + H2O → DIDP; 2'-deoxyinosine-5'-diphosphate(3-) + H+ + Phosphate  (cytosol)
   Genes: yjjX [b4394]

134. Nucleoside triphosphate pyrophosphorylase (ditp), EC 3.6.1.-, 3.6.1.66
   DITP(4-) + H2O → DIMP C10H12N4O7P + H+ + Diphosphate  (cytosol)
   Genes: rdgB [b2954]

135. 5'-nucleotidase (dIMP)
   DIMP C10H12N4O7P + H2O → Deoxyinosine + Phosphate  (cytosol)
   Genes: umpG [b2744] or yfbR [b2291] or yrfG [b3399] or yfdR [b2361]

136. Nucleoside triphosphate pyrophosphorylase (datp), EC 3.6.1.19, 3.6.1.9
   DATP + H2O → DAMP + H+ + Diphosphate  (cytosol)
   Genes: nudB [b1865] or mazG [b2781]

137. 5'-nucleotidase (dAMP), EC 3.1.3.5, 3.1.3.89
   DAMP + H2O → Deoxyadenosine + Phosphate  (cytosol)
   Genes: umpG [b2744] or yfbR [b2291] or yfdR [b2361]

138. Deoxyadenosine deaminase, EC 3.5.4.4
   Deoxyadenosine + H2O + H+ → Deoxyinosine + Ammonium  (cytosol)
   Genes: add [b1623]

139. Ribonucleoside-diphosphate reductase (ADP) (glutaredoxin)
   ADP + Glutaredoxin (reduced) → DADP + Glutaredoxin (oxidized) + H2O  (cytosol)
   Genes: (nrdE [b2675] and nrdF [b2676] and grxB [b1064]) or (nrdE [b2675] and nrdF [b2676] and grxC [b3610]) or (grxA [b0849] and nrdE [b2675] and nrdF [b2676]) or (nrdE [b2675] and nrdF [b2676] and grxD [b1654])

140. Ribonucleoside-diphosphate reductase (GDP), EC 1.17.4.1
   GDP + Reduced thioredoxin → DGDP + H2O + Oxidized thioredoxin  (cytosol)
   Genes: (trxA [b3781] and nrdA [b2234] and nrdB [b2235]) or (trxC [b2582] and nrdA [b2234] and nrdB [b2235])

141. Deoxyguanylate kinase (dGMP:ATP), EC 2.7.4.12, 2.7.4.13, 2.7.4.8
   ATP + DGMP ⇌ ADP + DGDP  (cytosol)
   Genes: gmk [b3648]

142. Nucleoside-diphosphate kinase (ATP:dGDP), EC 2.7.4.6
   ATP + DGDP ⇌ ADP + DGTP  (cytosol)
   Genes: adk [b0474] or ndk [b2518]

143. Nucleoside triphosphate pyrophosphorylase (dgtp), EC 3.6.1.-, 3.6.1.19, 3.6.1.9
   DGTP + H2O → DGMP + H+ + Diphosphate  (cytosol)
   Genes: mutT [b0099] or mazG [b2781]

144. 5'-nucleotidase (dGMP), EC 3.1.3.5, 3.1.3.89
   DGMP + H2O → Deoxyguanosine + Phosphate  (cytosol)
   Genes: umpG [b2744] or yfbR [b2291] or yrfG [b3399] or yfdR [b2361]

145. Nucleoside triphosphate tripolyhydrolase, EC 3.1.5.1
   DGTP + H2O → Deoxyguanosine + Inorganic triphosphate  (cytosol)
   Genes: dgt [b0160]

146. Ribonucleoside-diphosphate reductase (GDP) (glutaredoxin)
   GDP + Glutaredoxin (reduced) → DGDP + Glutaredoxin (oxidized) + H2O  (cytosol)
   Genes: (grxA [b0849] and nrdE [b2675] and nrdF [b2676]) or (nrdE [b2675] and nrdF [b2676] and grxB [b1064]) or (nrdE [b2675] and nrdF [b2676] and grxD [b1654]) or (nrdE [b2675] and nrdF [b2676] and grxC [b3610])

147. Ribonucleoside-diphosphate reductase (UDP), EC 1.17.4.1
   Reduced thioredoxin + UDP → DUDP + H2O + Oxidized thioredoxin  (cytosol)
   Genes: (trxA [b3781] and nrdA [b2234] and nrdB [b2235]) or (nrdA [b2234] and nrdB [b2235] and trxC [b2582])

148. Ribonucleoside-diphosphate reductase (UDP) (glutaredoxin)
   Glutaredoxin (reduced) + UDP → DUDP + Glutaredoxin (oxidized) + H2O  (cytosol)
   Genes: (grxA [b0849] and nrdE [b2675] and nrdF [b2676]) or (nrdE [b2675] and nrdF [b2676] and grxC [b3610]) or (nrdE [b2675] and nrdF [b2676] and grxD [b1654]) or (nrdE [b2675] and nrdF [b2676] and grxB [b1064])

149. Ribonucleoside-triphosphate reductase (ATP) (flavodoxin)
   ATP + 2 Flavodoxin reduced + 2 H+ → DATP + 2 Flavodoxin semi oxidized + H2O  (cytosol)
   Genes: (fpr [b3924] and fldA [b0684] and nrdD [b4238] and nrdG [b4237]) or (fpr [b3924] and fldB [b2895] and nrdD [b4238] and nrdG [b4237]) or (fldA [b0684] and nrdD [b4238]) or (fldB [b2895] and nrdD [b4238])

150. Ribonucleoside-triphosphate reductase (GTP) (flavodoxin)
   2 Flavodoxin reduced + GTP + 2 H+ → DGTP + 2 Flavodoxin semi oxidized + H2O  (cytosol)
   Genes: (fpr [b3924] and fldB [b2895] and nrdD [b4238] and nrdG [b4237]) or (fldB [b2895] and nrdD [b4238]) or (fpr [b3924] and fldA [b0684] and nrdD [b4238] and nrdG [b4237]) or (fldA [b0684] and nrdD [b4238])

Genes: cpdB, rutD, phoA, add, adeD, adk, cyaA, nudE, nudF, apt, amn, apaH, lysU, yibQ, codA, cdd, udk, cmk, dcd, gmk, dgcM, dgcP, dgcZ, dgcT, dosC, tmk, preA, preT, tdk, deoA, deoD, dut, nudI, gsk, guaD, hpt, gpt, xdhA, xdhB, xdhC, rihC, pdeR, rutE, ydfG, nudJ, ndk, nadD, umpG, yjjG, yfbR, yfdR, aphA, ushA, yrfG, umpH, rsgA, yjjX, yjiA, hypB, argK, yeiR, selB, hflX, appA, mutT, mazG, rdgB, nudG, nudB, ycaO, yhdE, dgt, dosP, cpdA, rutC, xapA, pykA, udp, rutF, rutA, trxC, nrdA, nrdB, trxA, nrdE, nrdF, grxB, grxC, grxA, grxD, fpr, fldA, nrdD, nrdG, fldB, thyA, pyrH, upp, rutB

Subsystem: Nucleotide Salvage Pathway